De Novo Triacylglycerol Biosynthesis TG(20:0/22:5(7Z,10Z,13Z,16Z,19Z)/18:3(6Z,9Z,12Z)) (PW170981)

Organism: Rattus norvegicus
Category: Metabolic
Propagated by homology from PW020319

Reactions among these elements:
1. Dihydroxyacetone phosphate + NADH => Glycerol 3-phosphate + NAD; enzyme: Glycerol-3-phosphate dehydrogenase [NAD(+)], cytoplasmic
2. Eicosanoyl-CoA + Glycerol 3-phosphate => Coenzyme A + LysoPA(20:0/0:0); enzyme: Glycerol-3-phosphate acyltransferase (Gpat2)
3. LysoPA(20:0/0:0) + Clupanodonoyl-CoA => Coenzyme A + PA(20:0/22:5(7Z,10Z,13Z,16Z,19Z)); enzyme: 1-Acyl-sn-glycerol-3-phosphate acyltransferase
4. PA(20:0/22:5(7Z,10Z,13Z,16Z,19Z)) + Water => DG(20:0/22:5(7Z,10Z,13Z,16Z,19Z)/0:0) + Phosphate; enzyme: Phosphatidate phosphatase
5. DG(20:0/22:5(7Z,10Z,13Z,16Z,19Z)/0:0) + γ-Linolenoyl-CoA => TG(20:0/22:5(7Z,10Z,13Z,16Z,19Z)/18:3(6Z,9Z,12Z)) + Coenzyme A; enzyme: Diacylglycerol O-acyltransferase

Proteins:
Glycerol-3-phosphate dehydrogenase [NAD(+)], cytoplasmic (Gpd1, Q5I0F4)

Metabolites:
Clupanodonoyl-CoA; Coenzyme A; DG(20:0/22:5(7Z,10Z,13Z,16Z,19Z)/0:0); Dihydroxyacetone phosphate; Eicosanoyl-CoA; Glycerol 3-phosphate; Hydrogen Ion; LysoPA(20:0/0:0); NAD; NADH; PA(20:0/22:5(7Z,10Z,13Z,16Z,19Z)); Phosphate; TG(20:0/22:5(7Z,10Z,13Z,16Z,19Z)/18:3(6Z,9Z,12Z)); Water; γ-Linolenoyl-CoA

Summary:
A triglyceride (TG, triacylglycerol, TAG, or triacylglyceride) is an ester derived from glycerol and three fatty acids. Triglycerides are the main constituents of body fat in humans and other animals, as well as vegetable fat. They are also present in the blood to enable the bidirectional transference of adipose fat and blood glucose from the liver, and are a major component of human skin oils. (Wikipedia) De novo biosynthesis of triglycerides is also known as the phosphatidic acid pathway, and it is mainly associated with the liver and adipose tissue. All membrane-localized enzymes are coloured dark green in the image. First, dihydroxyacetone phosphate (or glycerone phosphate) from glycolysis is used by the cytosolic enzyme glycerol-3-phosphate dehydrogenase [NAD(+)] to synthesize sn-glycerol 3-phosphate. Second, the mitochondrial outer membrane enzyme glycerol-3-phosphate acyltransferase esterifies an acyl-group to the sn-1 position of sn-glycerol 3-phosphate to form 1-acyl-sn-glycerol 3-phosphate (lysophosphatidic acid or LPA). The next three steps are localized to the endoplasmic reticulum membrane. The enzyme 1-acyl-sn-glycerol-3-phosphate acyltransferase converts LPA into phosphatidic acid (1,2-diacyl-sn-glycerol 3-phosphate) by esterifying an acyl-group to the sn-2 position of the glycerol backbone. Next, magnesium-dependent phosphatidate phosphatase catalyzes the conversion of phosphatidic acid into diacylglycerol. Last, the enzyme diacylglycerol O-acyltransferase synthesizes triacylglycerol from diacylglycerol and a fatty acyl-CoA.